One subsystem of Gut microbiome atlas model msp_0129, a genome-scale metabolic model of [Clostridium] sp. CAG:58 (metagenomic species pangenome msp_0129): 3 reactions.
The model file names no subsystems; reactions are grouped by the subsystem or pathway that their identifiers have in BiGG, VMH, KEGG or MetaCyc, so a group may be only a fragment of its pathway.

1. S-Adenosyl-L-methionine:zymosterol C-methyltransferase, EC 2.1.1.41
   S-Adenosyl-L-methionine + Zymosterol => S-Adenosyl-homocysteine + H+ + Fecosterol  (cytosol)

2. S-adenosyl-L-methionine:24-methylenelophenol C-methyltransferase, EC 2.1.1.143
   S-Adenosyl-L-methionine + 24-Methylene lophenol => S-Adenosyl-homocysteine + H+ + 24-Ethylidene lophenol  (cytosol)

3. rxn07312, EC 2.1.1.41
   S-Adenosyl-L-methionine + Cycloartenol => S-Adenosyl-homocysteine + H+ + 24-Methylenecycloartanol  (cytosol)

Subsystem: Steroid biosynthesis